Oxidative Phosphorylation in Desulfuromonas soudanensis
Subsystem of KBase model GCF_001278055.1, a genome-scale metabolic model of Desulfuromonas soudanensis. It holds 11 reactions and 27 genes.
The model file names no subsystems; reactions are grouped by the subsystem or pathway that their identifiers have in BiGG, VMH, KEGG or MetaCyc, so a group may be only a fragment of its pathway.

- 2 H+ [cytosol] + H2 [cytosol] + Ubiquinone-8 [cytosol] → 2 H+ [extracellular space] + Ubiquinol-8 [cytosol]. hydrogenase (ubiquinone-8: 2 protons) (EC 1.18.99.1), encoded by DSOUD_RS01665 and DSOUD_RS05580 and DSOUD_RS05585 and DSOUD_RS00400 and DSOUD_RS05590 and DSOUD_RS05560.
- FADH2 + Ubiquinone-8 → FAD + H+ + Ubiquinol-8 in the cytosol. succinate dehyrdogenase, encoded by DSOUD_RS08030 and DSOUD_RS08035.
- NADH + H+ + 2-Demethylmenaquinone 8 → NAD + 2-Demethylmenaquinol 8 in the cytosol. quinone reductase (EC 1.6.5.2, 1.6.5.3), encoded by DSOUD_RS14945.
- NADH [cytosol] + 3.8 H+ [cytosol] + 2-Demethylmenaquinone 8 [cytosol] ⇌ NAD [cytosol] + 2.8 H+ [extracellular space] + 2-Demethylmenaquinol 8 [cytosol]. NADH dehydrogenase (demethylmenaquinone-8 & 2.8 protons) (EC 1.6.5.3), encoded by DSOUD_RS09810.
- Formate [cytosol] + 3 H+ [cytosol] + Ubiquinone-8 [cytosol] → CO2 [cytosol] + 2 H+ [extracellular space] + Ubiquinol-8 [cytosol]. formate dehydrogenase (quinone-8: 2 protons) (EC 1.2.2.1), encoded by DSOUD_RS02695 and DSOUD_RS05360 and DSOUD_RS05350 and DSOUD_RS02705 and DSOUD_RS02690 and DSOUD_RS02700 and DSOUD_RS05355 and DSOUD_RS16090.
- 2 H+ [cytosol] + Nitrate [cytosol] + Ubiquinol-8 [cytosol] → H2O [cytosol] + 2 H+ [extracellular space] + Nitrite [cytosol] + Ubiquinone-8 [cytosol]. Nitrate reductase (Ubiquinol-8) (EC 1.7.99.4), encoded by DSOUD_RS11630 or (DSOUD_RS11625 and DSOUD_RS11620).
- 2 H+ [cytosol] + Nitrate [cytosol] + Menaquinol 8 [cytosol] ⇌ H2O [cytosol] + 2 H+ [extracellular space] + Nitrite [cytosol] + Menaquinone 8 [cytosol]. Nitrate reductase (Menaquinol-8), encoded by DSOUD_RS11630.
- NADH + H+ + Menaquinone 8 → NAD + Menaquinol 8 in the cytosol. NADH dehydrogenase (menaquinone-8 & 0 protons) (EC 1.6.5.3), encoded by DSOUD_RS14945.
- 0.5 O2 [cytosol] + 2 H+ [cytosol] + Menaquinol 8 [cytosol] → H2O [cytosol] + 2 H+ [extracellular space] + Menaquinone 8 [cytosol]. cytochrome oxidase bd (menaquinol-8: 2 protons), encoded by DSOUD_RS11940 or DSOUD_RS01665 or (DSOUD_RS09040 and DSOUD_RS11945) or DSOUD_RS01660 or DSOUD_RS08025.
- NADH [cytosol] + 3 H+ [cytosol] + Menaquinone 8 [cytosol] → NAD [cytosol] + 2 H+ [extracellular space] + Menaquinol 8 [cytosol]. NADH dehydrogenase (menaquinone-8 & 2 protons) (EC 1.6.5.3), encoded by DSOUD_RS09810.
- Glycerol-3-phosphate + Menaquinone 8 → Glycerone-phosphate + Menaquinol 8 in the cytosol. glycerol-3-phosphate dehydrogenase (menaquinone-8) (EC 1.1.99.5), encoded by DSOUD_RS16630.

Genes: DSOUD_RS01665, DSOUD_RS05580, DSOUD_RS05585, DSOUD_RS00400, DSOUD_RS05590, DSOUD_RS05560, DSOUD_RS08030, DSOUD_RS08035, DSOUD_RS14945, DSOUD_RS09810, DSOUD_RS02695, DSOUD_RS05360, DSOUD_RS05350, DSOUD_RS02705, DSOUD_RS02690, DSOUD_RS02700, DSOUD_RS05355, DSOUD_RS16090, DSOUD_RS16630, DSOUD_RS11630, DSOUD_RS11625, DSOUD_RS11620, DSOUD_RS11940, DSOUD_RS09040, DSOUD_RS11945, DSOUD_RS01660, DSOUD_RS08025